One subsystem of EMBL GEMs Clostridium botulinum A str Hall, a genome-scale metabolic model of Clostridium botulinum A str Hall: 4 reactions and 1 gene.
The model file names no subsystems; reactions are grouped by the subsystem or pathway that their identifiers have in BiGG, VMH, KEGG or MetaCyc, so a group may be only a fragment of its pathway.

1. Benzoylsuccinyl-CoA thiolase
   CoA + 4 H+ + O-Succinylbenzoyl-CoA ⇌ Succinyl-CoA + Benzoyl-CoA  (cytosol)

2. Benzaldehyde dehydrogenase, EC 1.2.1.29
   H2O + NAD+ + Benzaldehyde → 2 H+ + NADH + Benzoate  (cytosol)
   Genes: YP_001387159.1

3. Benzoate CoA ligase, EC 6.2.1.25
   ATP + CoA + 4 H+ + Benzoate → AMP + Diphosphate + Benzoyl-CoA  (cytosol)

4. VNDH 2, EC 1.2.1.64
   H2O + NAD+ + 4-Hydroxybenzaldehyde → 4-Hydroxybenzoate + 2 H+ + NADH  (cytosol)
   Genes: YP_001387159.1

Subsystem: Aromatic Compound degradation